Transport, extracellular in Homo sapiens (part 2 of 13)
Subsystem of Context-specific HBEC model from Recon3D via FASTCORE (MSBIDynamics/HMPV-Host-VBOF), a genome-scale metabolic model of Homo sapiens. It holds 1774 reactions and 285 genes.

148. Amino Acid-Polyamine-Organocation (Apc) Tcdb:2.A.3.8.1 (r1548)
   Glycine [extracellular] + L-Phenylalanine [cytoplasm] <-> Glycine [cytoplasm] + L-Phenylalanine [extracellular]
   Genes: SLC7A5
   Evidence: PMID 14770309, 14770310

149. D-Alanine/Glycine Reversible Antiport (ALADGLYexR)
   D-Alanine [extracellular] + Glycine [cytoplasm] <-> D-Alanine [cytoplasm] + Glycine [extracellular]
   Genes: SLC7A10 and SLC3A2
   Evidence: PMID 10734121, 10863037, 14770310

150. L-Alanine/Glutamine Reversible Antiport (ALADGLNexR)
   D-Alanine [extracellular] + L-Glutamine [cytoplasm] <-> D-Alanine [cytoplasm] + L-Glutamine [extracellular]
   Genes: SLC7A10 and SLC3A2
   Evidence: PMID 10734121, 10863037, 14770310

151. D-Alanine Transport via Proton Symport (DALAt2r)
   H+ [extracellular] + D-Alanine [extracellular] <-> H+ [cytoplasm] + D-Alanine [cytoplasm]
   Genes: SLC36A1
   Evidence: PMID 11390972, 11959859

152. L-Cysteine/L-Glutamine Reversible Exchanger (CYSGLUexR)
   L-Cysteine [extracellular] + L-Glutamine [cytoplasm] <-> L-Cysteine [cytoplasm] + L-Glutamine [extracellular]
   Genes: (SLC3A2 and SLC7A10) or (SLC7A5 and SLC3A2)
   Evidence: PMID 10734121, 10863037, 14770310

153. L-Cysteine/L-Asparagine Na-Dependent Exchange (Asn-L In) (ASNCYSNaEx)
   Sodium [extracellular] + L-Asparagine [extracellular] + L-Cysteine [cytoplasm] -> Sodium [cytoplasm] + L-Asparagine [cytoplasm] + L-Cysteine [extracellular]
   Genes: SLC1A5
   Evidence: PMID 14530974
   Note: SAB see Kanai and Hediger 2004 (2003), PMID 14530974

154. Asparagine Transport (Na, H Coupled) (ASNtN1)
   H+ [cytoplasm] + 2 Sodium [extracellular] + L-Asparagine [extracellular] <-> H+ [extracellular] + 2 Sodium [cytoplasm] + L-Asparagine [cytoplasm]
   Genes: SLC38A5 or SLC38A3
   Evidence: PMID 10823827, 12845534
   Note: SAB based om PMID 10823827

155. L-Cysteine/L-Asparagine Na-Dependent Exchange (Cys-L In) (CYSASNNaEx)
   Sodium [extracellular] + L-Asparagine [cytoplasm] + L-Cysteine [extracellular] -> Sodium [cytoplasm] + L-Asparagine [extracellular] + L-Cysteine [cytoplasm]
   Genes: SLC1A5
   Evidence: PMID 14530974
   Note: SAB see Kanai and Hediger 2004 (2003), PMID 14530974

156. L-Glutamine/L-Asparagine Na-Dependent Exchange (Asn-L In) (ASNGLNNaEx)
   Sodium [extracellular] + L-Asparagine [extracellular] + L-Glutamine [cytoplasm] -> Sodium [cytoplasm] + L-Asparagine [cytoplasm] + L-Glutamine [extracellular]
   Genes: SLC1A5
   Evidence: PMID 14530974
   Note: SAB see Kanai and Hediger 2004 (2003), PMID 14530974

157. L-Glutamine/L-Asparagine Na-Dependent Exchange (Gln-L In) (GLNASNNaEx)
   Sodium [extracellular] + L-Asparagine [cytoplasm] + L-Glutamine [extracellular] -> Sodium [cytoplasm] + L-Asparagine [extracellular] + L-Glutamine [cytoplasm]
   Genes: SLC1A5
   Evidence: PMID 14530974
   Note: SAB see Kanai and Hediger 2004 (2003), PMID 14530974

158. L-Serine/L-Asparagine Na-Dependent Exchange (Asn-L In) (ASNSERNaEx)
   Sodium [extracellular] + L-Asparagine [extracellular] + L-Serine [cytoplasm] -> Sodium [cytoplasm] + L-Asparagine [cytoplasm] + L-Serine [extracellular]
   Genes: SLC1A5
   Evidence: PMID 14530974
   Note: SAB see Kanai and Hediger 2004 (2003), PMID 14530974

159. L-Serine/L-Asparagine Na-Dependent Exchange (Ser-L In) (SERASNNaEx)
   Sodium [extracellular] + L-Asparagine [cytoplasm] + L-Serine [extracellular] -> Sodium [cytoplasm] + L-Asparagine [extracellular] + L-Serine [cytoplasm]
   Genes: SLC1A5
   Evidence: PMID 14530974
   Note: SAB see Kanai and Hediger 2004 (2003), PMID 14530974

160. L-Asparagine Transport in via Sodium Symport (ASNt4)
   Sodium [extracellular] + L-Asparagine [extracellular] -> Sodium [cytoplasm] + L-Asparagine [cytoplasm]
   Genes: SLC38A1 or SLC6A14 or SLC38A2 or SLC38A4 or (SLC6A19 and CLTRN) or (SLC6A19 and ACE2)
   Evidence: PMID 10747860, 10891391, 10930503, 11325958, 11342143, 11414754

161. L-Threonine/L-Asparagine Na-Dependent Exchange (Thr-L In) (THRASNNaEx)
   Sodium [extracellular] + L-Asparagine [cytoplasm] + L-Threonine [extracellular] -> Sodium [cytoplasm] + L-Asparagine [extracellular] + L-Threonine [cytoplasm]
   Genes: SLC1A5
   Evidence: PMID 14530974
   Note: SAB see Kanai and Hediger 2004 (2003), PMID 14530974

162. L-Threonine/L-Asparagine Na-Dependent Exchange (Asn-L In) (ASNTHRNaEx)
   Sodium [extracellular] + L-Asparagine [extracellular] + L-Threonine [cytoplasm] -> Sodium [cytoplasm] + L-Asparagine [cytoplasm] + L-Threonine [extracellular]
   Genes: SLC1A5
   Evidence: PMID 14530974
   Note: SAB see Kanai and Hediger 2004 (2003), PMID 14530974

163. Amino Acid-Polyamine-Organocation (Apc) Tcdb:2.A.3.8.1 (r1553)
   L-Asparagine [cytoplasm] + Glycine [extracellular] <-> L-Asparagine [extracellular] + Glycine [cytoplasm]
   Genes: SLC7A5
   Evidence: PMID 14770309, 14770310

164. Amino Acid-Polyamine-Organocation (Apc) Tcdb:2.A.3.8.1 (r1580)
   L-Asparagine [cytoplasm] + L-Glutamine [extracellular] <-> L-Asparagine [extracellular] + L-Glutamine [cytoplasm]
   Genes: SLC7A5
   Evidence: PMID 14770309, 14770310

165. Amino Acid-Polyamine-Organocation (Apc) Tcdb:2.A.3.8.1 (r1592)
   L-Asparagine [cytoplasm] + L-Serine [extracellular] <-> L-Asparagine [extracellular] + L-Serine [cytoplasm]
   Genes: SLC7A5
   Evidence: PMID 14770309, 14770310

166. Amino Acid-Polyamine-Organocation (Apc) Tcdb:2.A.3.8.1 (r1603)
   L-Asparagine [cytoplasm] + L-Methionine [extracellular] <-> L-Asparagine [extracellular] + L-Methionine [cytoplasm]
   Genes: SLC7A5
   Evidence: PMID 14770309, 14770310

167. Amino Acid-Polyamine-Organocation (Apc) Tcdb:2.A.3.8.1 (r1613)
   L-Asparagine [cytoplasm] + L-Tryptophan [extracellular] <-> L-Asparagine [extracellular] + L-Tryptophan [cytoplasm]
   Genes: SLC7A5
   Evidence: PMID 14770309, 14770310

168. Amino Acid-Polyamine-Organocation (Apc) Tcdb:2.A.3.8.1 (r1622)
   L-Asparagine [cytoplasm] + L-Phenylalanine [extracellular] <-> L-Asparagine [extracellular] + L-Phenylalanine [cytoplasm]
   Genes: SLC7A5
   Evidence: PMID 14770309, 14770310

169. Amino Acid-Polyamine-Organocation (Apc) Tcdb:2.A.3.8.1 (r1630)
   L-Asparagine [cytoplasm] + L-Tyrosine [extracellular] <-> L-Asparagine [extracellular] + L-Tyrosine [cytoplasm]
   Genes: SLC7A5
   Evidence: PMID 14770309, 14770310

170. Amino Acid-Polyamine-Organocation (Apc) Tcdb:2.A.3.8.1 (r1637)
   L-Asparagine [cytoplasm] + L-Cysteine [extracellular] <-> L-Asparagine [extracellular] + L-Cysteine [cytoplasm]
   Genes: SLC7A5
   Evidence: PMID 14770309, 14770310

171. Amino Acid-Polyamine-Organocation (Apc) Tcdb:2.A.3.8.1 (r1643)
   L-Asparagine [cytoplasm] + L-Leucine [extracellular] <-> L-Asparagine [extracellular] + L-Leucine [cytoplasm]
   Genes: SLC7A5
   Evidence: PMID 14770309, 14770310

172. Amino Acid-Polyamine-Organocation (Apc) Tcdb:2.A.3.8.1 (r1648)
   L-Asparagine [cytoplasm] + L-Proline [extracellular] <-> L-Asparagine [extracellular] + L-Proline [cytoplasm]
   Genes: SLC7A5
   Evidence: PMID 14770309, 14770310

173. Amino Acid-Polyamine-Organocation (Apc) Tcdb:2.A.3.8.1 (r1653)
   L-Asparagine [extracellular] + L-Valine [cytoplasm] <-> L-Asparagine [cytoplasm] + L-Valine [extracellular]
   Genes: SLC7A5
   Evidence: PMID 14770309, 14770310

174. Amino Acid-Polyamine-Organocation (Apc) Tcdb:2.A.3.8.1 (r1654)
   L-Asparagine [extracellular] + L-Threonine [cytoplasm] <-> L-Asparagine [cytoplasm] + L-Threonine [extracellular]
   Genes: SLC7A5
   Evidence: PMID 14770309, 14770310

175. Amino Acid-Polyamine-Organocation (Apc) Tcdb:2.A.3.8.1 (r1655)
   L-Asparagine [extracellular] + L-Homoserine [cytoplasm] <-> L-Asparagine [cytoplasm] + L-Homoserine [extracellular]
   Genes: SLC7A5
   Evidence: PMID 14770309, 14770310

176. Amino Acid-Polyamine-Organocation (Apc) Tcdb:2.A.3.8.1 (r1656)
   L-Asparagine [extracellular] + L-Isoleucine [cytoplasm] <-> L-Asparagine [cytoplasm] + L-Isoleucine [extracellular]
   Genes: SLC7A5
   Evidence: PMID 14770309, 14770310

177. Y+Lat2 Utilized Transport (r1682)
   Sodium [extracellular] + L-Asparagine [cytoplasm] + Glycine [extracellular] -> Sodium [cytoplasm] + L-Asparagine [extracellular] + Glycine [cytoplasm]
   Genes: SLC7A6
   Evidence: PMID 14770309, 14770310

178. Y+Lat2 Utilized Transport (r1837)
   Sodium [extracellular] + L-Asparagine [extracellular] + Glycine [cytoplasm] -> Sodium [cytoplasm] + L-Asparagine [cytoplasm] + Glycine [extracellular]
   Genes: SLC7A6
   Evidence: PMID 14770309, 14770310

179. Y+Lat2 Utilized Transport (r1742)
   Sodium [extracellular] + L-Asparagine [cytoplasm] + L-Methionine [extracellular] -> Sodium [cytoplasm] + L-Asparagine [extracellular] + L-Methionine [cytoplasm]
   Genes: SLC7A6
   Evidence: PMID 14770309, 14770310

180. Y+Lat2 Utilized Transport (r1841)
   Sodium [extracellular] + L-Asparagine [extracellular] + L-Methionine [cytoplasm] -> Sodium [cytoplasm] + L-Asparagine [cytoplasm] + L-Methionine [extracellular]
   Genes: SLC7A6
   Evidence: PMID 14770309, 14770310

181. Y+Lat2 Utilized Transport (r1757)
   Sodium [extracellular] + L-Asparagine [cytoplasm] + L-Tryptophan [extracellular] -> Sodium [cytoplasm] + L-Asparagine [extracellular] + L-Tryptophan [cytoplasm]
   Genes: SLC7A6
   Evidence: PMID 14770309, 14770310

182. Y+Lat2 Utilized Transport (r1842)
   Sodium [extracellular] + L-Asparagine [extracellular] + L-Tryptophan [cytoplasm] -> Sodium [cytoplasm] + L-Asparagine [cytoplasm] + L-Tryptophan [extracellular]
   Genes: SLC7A6
   Evidence: PMID 14770309, 14770310

183. Y+Lat2 Utilized Transport (r1772)
   Sodium [extracellular] + L-Asparagine [cytoplasm] + L-Phenylalanine [extracellular] -> Sodium [cytoplasm] + L-Asparagine [extracellular] + L-Phenylalanine [cytoplasm]
   Genes: SLC7A6
   Evidence: PMID 14770309, 14770310

184. Y+Lat2 Utilized Transport (r1843)
   Sodium [extracellular] + L-Asparagine [extracellular] + L-Phenylalanine [cytoplasm] -> Sodium [cytoplasm] + L-Asparagine [cytoplasm] + L-Phenylalanine [extracellular]
   Genes: SLC7A6
   Evidence: PMID 14770309, 14770310

185. Y+Lat2 Utilized Transport (r1787)
   Sodium [extracellular] + L-Asparagine [cytoplasm] + L-Tyrosine [extracellular] -> Sodium [cytoplasm] + L-Asparagine [extracellular] + L-Tyrosine [cytoplasm]
   Genes: SLC7A6
   Evidence: PMID 14770309, 14770310

186. Y+Lat2 Utilized Transport (r1844)
   Sodium [extracellular] + L-Asparagine [extracellular] + L-Tyrosine [cytoplasm] -> Sodium [cytoplasm] + L-Asparagine [cytoplasm] + L-Tyrosine [extracellular]
   Genes: SLC7A6
   Evidence: PMID 14770309, 14770310

187. Y+Lat2 Utilized Transport (r1817)
   Sodium [extracellular] + L-Asparagine [cytoplasm] + L-Leucine [extracellular] -> Sodium [cytoplasm] + L-Asparagine [extracellular] + L-Leucine [cytoplasm]
   Genes: SLC7A6
   Evidence: PMID 14770309, 14770310

188. Y+Lat2 Utilized Transport (r1846)
   Sodium [extracellular] + L-Asparagine [extracellular] + L-Leucine [cytoplasm] -> Sodium [cytoplasm] + L-Asparagine [cytoplasm] + L-Leucine [extracellular]
   Genes: SLC7A6
   Evidence: PMID 14770309, 14770310

189. Y+Lat2 Utilized Transport (r1832)
   Sodium [extracellular] + L-Asparagine [cytoplasm] + L-Proline [extracellular] -> Sodium [cytoplasm] + L-Asparagine [extracellular] + L-Proline [cytoplasm]
   Genes: SLC7A6
   Evidence: PMID 14770309, 14770310

190. Y+Lat2 Utilized Transport (r1847)
   Sodium [extracellular] + L-Asparagine [extracellular] + L-Proline [cytoplasm] -> Sodium [cytoplasm] + L-Asparagine [cytoplasm] + L-Proline [extracellular]
   Genes: SLC7A6
   Evidence: PMID 14770309, 14770310

191. Y+Lat2 Utilized Transport (r1863)
   Sodium [extracellular] + L-Asparagine [cytoplasm] + L-Valine [extracellular] -> Sodium [cytoplasm] + L-Asparagine [extracellular] + L-Valine [cytoplasm]
   Genes: SLC7A6
   Evidence: PMID 14770309, 14770310

192. Y+Lat2 Utilized Transport (r1848)
   Sodium [extracellular] + L-Asparagine [extracellular] + L-Valine [cytoplasm] -> Sodium [cytoplasm] + L-Asparagine [cytoplasm] + L-Valine [extracellular]
   Genes: SLC7A6
   Evidence: PMID 14770309, 14770310

193. Y+Lat2 Utilized Transport (r1893)
   Sodium [extracellular] + L-Asparagine [cytoplasm] + L-Homoserine [extracellular] -> Sodium [cytoplasm] + L-Asparagine [extracellular] + L-Homoserine [cytoplasm]
   Genes: SLC7A6
   Evidence: PMID 14770309, 14770310

194. Y+Lat2 Utilized Transport (r1850)
   Sodium [extracellular] + L-Asparagine [extracellular] + L-Homoserine [cytoplasm] -> Sodium [cytoplasm] + L-Asparagine [cytoplasm] + L-Homoserine [extracellular]
   Genes: SLC7A6
   Evidence: PMID 14770309, 14770310

195. Y+Lat2 Utilized Transport (r1908)
   Sodium [extracellular] + L-Asparagine [cytoplasm] + L-Isoleucine [extracellular] -> Sodium [cytoplasm] + L-Asparagine [extracellular] + L-Isoleucine [cytoplasm]
   Genes: SLC7A6
   Evidence: PMID 14770309, 14770310

196. Y+Lat2 Utilized Transport (r1851)
   Sodium [extracellular] + L-Asparagine [extracellular] + L-Isoleucine [cytoplasm] -> Sodium [cytoplasm] + L-Asparagine [cytoplasm] + L-Isoleucine [extracellular]
   Genes: SLC7A6
   Evidence: PMID 14770309, 14770310

197. Amino Acid-Polyamine-Organocation (Apc) Tcdb:2.A.3.8.15 (r2003)
   L-Asparagine [cytoplasm] + L-Lysine [extracellular] -> L-Asparagine [extracellular] + L-Lysine [cytoplasm]
   Genes: SLC7A9
   Evidence: PMID 14770309, 14770310

198. Y+Lat2 Utilized Transport (r1967)
   Sodium [extracellular] + L-Asparagine [extracellular] + L-Lysine [cytoplasm] -> Sodium [cytoplasm] + L-Asparagine [cytoplasm] + L-Lysine [extracellular]
   Genes: SLC7A6
   Evidence: PMID 14770309, 14770310

199. Amino Acid-Polyamine-Organocation (Apc) Tcdb:2.A.3.8.15 (r2035)
   L-Asparagine [cytoplasm] + Ornithine [extracellular] -> Ornithine [cytoplasm] + L-Asparagine [extracellular]
   Genes: SLC7A9
   Evidence: PMID 14770309, 14770310

200. Y+Lat2 Utilized Transport (r1969)
   Sodium [extracellular] + Ornithine [cytoplasm] + L-Asparagine [extracellular] -> Sodium [cytoplasm] + L-Asparagine [cytoplasm] + Ornithine [extracellular]
   Genes: SLC7A6
   Evidence: PMID 14770309, 14770310

201. Amino Acid-Polyamine-Organocation (Apc) Tcdb:2.A.3.8.15 (r2051)
   L-Asparagine [cytoplasm] + L-Histidine [extracellular] -> L-Asparagine [extracellular] + L-Histidine [cytoplasm]
   Genes: SLC7A9
   Evidence: PMID 14770309, 14770310

202. Y+Lat2 Utilized Transport (r1970)
   Sodium [extracellular] + L-Asparagine [extracellular] + L-Histidine [cytoplasm] -> Sodium [cytoplasm] + L-Asparagine [cytoplasm] + L-Histidine [extracellular]
   Genes: SLC7A6
   Evidence: PMID 14770309, 14770310

203. Amino Acid-Polyamine-Organocation (Apc) Tcdb:2.A.3.8.15 (r2067)
   L-Asparagine [cytoplasm] + L-Citrulline [extracellular] -> L-Asparagine [extracellular] + L-Citrulline [cytoplasm]
   Genes: SLC7A9
   Evidence: PMID 14770309, 14770310

204. Y+Lat2 Utilized Transport (r1971)
   Sodium [extracellular] + L-Asparagine [extracellular] + L-Citrulline [cytoplasm] -> Sodium [cytoplasm] + L-Asparagine [cytoplasm] + L-Citrulline [extracellular]
   Genes: SLC7A6
   Evidence: PMID 14770309, 14770310

205. Major Facilitator (Mfs) Tcdb:2.A.1.44.1 (r2532)
   L-Asparagine [extracellular] <-> L-Asparagine [cytoplasm]
   Genes: SLC43A1
   Evidence: PMID 10049700, 10574970, 11389679, 11557028, 11564694, 12824232, 12930836, 14574404, 16288981, 911815

206. Y+Lat2 Utilized Transport (r1671)
   L-Citrulline [cytoplasm] + L-Histidine [extracellular] <-> L-Histidine [cytoplasm] + L-Citrulline [extracellular]
   Genes: SLC7A6
   Evidence: PMID 14770309, 14770310

207. Amino Acid-Polyamine-Organocation (Apc) Tcdb:2.A.3.8.15 (r2056)
   Glycine [cytoplasm] + L-Citrulline [extracellular] -> Glycine [extracellular] + L-Citrulline [cytoplasm]
   Genes: SLC7A9
   Evidence: PMID 14770309, 14770310

208. Y+Lat2 Utilized Transport (r1916)
   Sodium [extracellular] + Glycine [extracellular] + L-Citrulline [cytoplasm] -> Sodium [cytoplasm] + Glycine [cytoplasm] + L-Citrulline [extracellular]
   Genes: SLC7A6
   Evidence: PMID 14770309, 14770310

209. Amino Acid-Polyamine-Organocation (Apc) Tcdb:2.A.3.8.15 (r2058)
   L-Glutamine [cytoplasm] + L-Citrulline [extracellular] -> L-Glutamine [extracellular] + L-Citrulline [cytoplasm]
   Genes: SLC7A9
   Evidence: PMID 14770309, 14770310

210. Y+Lat2 Utilized Transport (r1926)
   Sodium [extracellular] + L-Glutamine [extracellular] + L-Citrulline [cytoplasm] -> Sodium [cytoplasm] + L-Glutamine [cytoplasm] + L-Citrulline [extracellular]
   Genes: SLC7A6
   Evidence: PMID 14770309, 14770310

211. Amino Acid-Polyamine-Organocation (Apc) Tcdb:2.A.3.8.15 (r2059)
   L-Serine [cytoplasm] + L-Citrulline [extracellular] -> L-Serine [extracellular] + L-Citrulline [cytoplasm]
   Genes: SLC7A9
   Evidence: PMID 14770309, 14770310

212. Y+Lat2 Utilized Transport (r1931)
   Sodium [extracellular] + L-Serine [extracellular] + L-Citrulline [cytoplasm] -> Sodium [cytoplasm] + L-Serine [cytoplasm] + L-Citrulline [extracellular]
   Genes: SLC7A6
   Evidence: PMID 14770309, 14770310

213. Amino Acid-Polyamine-Organocation (Apc) Tcdb:2.A.3.8.15 (r2060)
   L-Methionine [cytoplasm] + L-Citrulline [extracellular] -> L-Citrulline [cytoplasm] + L-Methionine [extracellular]
   Genes: SLC7A9
   Evidence: PMID 14770309, 14770310

214. Y+Lat2 Utilized Transport (r1936)
   Sodium [extracellular] + L-Citrulline [cytoplasm] + L-Methionine [extracellular] -> Sodium [cytoplasm] + L-Methionine [cytoplasm] + L-Citrulline [extracellular]
   Genes: SLC7A6
   Evidence: PMID 14770309, 14770310

215. Amino Acid-Polyamine-Organocation (Apc) Tcdb:2.A.3.8.15 (r2061)
   L-Tryptophan [cytoplasm] + L-Citrulline [extracellular] -> L-Citrulline [cytoplasm] + L-Tryptophan [extracellular]
   Genes: SLC7A9
   Evidence: PMID 14770309, 14770310

216. Y+Lat2 Utilized Transport (r1941)
   Sodium [extracellular] + L-Citrulline [cytoplasm] + L-Tryptophan [extracellular] -> Sodium [cytoplasm] + L-Tryptophan [cytoplasm] + L-Citrulline [extracellular]
   Genes: SLC7A6
   Evidence: PMID 14770309, 14770310

217. Amino Acid-Polyamine-Organocation (Apc) Tcdb:2.A.3.8.15 (r2062)
   L-Phenylalanine [cytoplasm] + L-Citrulline [extracellular] -> L-Citrulline [cytoplasm] + L-Phenylalanine [extracellular]
   Genes: SLC7A9
   Evidence: PMID 14770309, 14770310

218. Y+Lat2 Utilized Transport (r1946)
   Sodium [extracellular] + L-Citrulline [cytoplasm] + L-Phenylalanine [extracellular] -> Sodium [cytoplasm] + L-Phenylalanine [cytoplasm] + L-Citrulline [extracellular]
   Genes: SLC7A6
   Evidence: PMID 14770309, 14770310

219. Amino Acid-Polyamine-Organocation (Apc) Tcdb:2.A.3.8.15 (r2063)
   L-Tyrosine [cytoplasm] + L-Citrulline [extracellular] -> L-Citrulline [cytoplasm] + L-Tyrosine [extracellular]
   Genes: SLC7A9
   Evidence: PMID 14770309, 14770310

220. Y+Lat2 Utilized Transport (r1951)
   Sodium [extracellular] + L-Citrulline [cytoplasm] + L-Tyrosine [extracellular] -> Sodium [cytoplasm] + L-Tyrosine [cytoplasm] + L-Citrulline [extracellular]
   Genes: SLC7A6
   Evidence: PMID 14770309, 14770310

221. Amino Acid-Polyamine-Organocation (Apc) Tcdb:2.A.3.8.15 (r2064)
   L-Cysteine [cytoplasm] + L-Citrulline [extracellular] -> L-Cysteine [extracellular] + L-Citrulline [cytoplasm]
   Genes: SLC7A9
   Evidence: PMID 14770309, 14770310

222. Y+Lat2 Utilized Transport (r1956)
   Sodium [extracellular] + L-Cysteine [extracellular] + L-Citrulline [cytoplasm] -> Sodium [cytoplasm] + L-Cysteine [cytoplasm] + L-Citrulline [extracellular]
   Genes: SLC7A6
   Evidence: PMID 14770309, 14770310

223. Amino Acid-Polyamine-Organocation (Apc) Tcdb:2.A.3.8.15 (r2065)
   L-Leucine [cytoplasm] + L-Citrulline [extracellular] -> L-Citrulline [cytoplasm] + L-Leucine [extracellular]
   Genes: SLC7A9
   Evidence: PMID 14770309, 14770310

224. Y+Lat2 Utilized Transport (r1961)
   Sodium [extracellular] + L-Citrulline [cytoplasm] + L-Leucine [extracellular] -> Sodium [cytoplasm] + L-Leucine [cytoplasm] + L-Citrulline [extracellular]
   Genes: SLC7A6
   Evidence: PMID 14770309, 14770310

225. Amino Acid-Polyamine-Organocation (Apc) Tcdb:2.A.3.8.15 (r2066)
   L-Proline [cytoplasm] + L-Citrulline [extracellular] -> L-Citrulline [cytoplasm] + L-Proline [extracellular]
   Genes: SLC7A9
   Evidence: PMID 14770309, 14770310

226. Y+Lat2 Utilized Transport (r1966)
   Sodium [extracellular] + L-Citrulline [cytoplasm] + L-Proline [extracellular] -> Sodium [cytoplasm] + L-Proline [cytoplasm] + L-Citrulline [extracellular]
   Genes: SLC7A6
   Evidence: PMID 14770309, 14770310

227. Amino Acid-Polyamine-Organocation (Apc) Tcdb:2.A.3.8.15 (r2068)
   L-Valine [cytoplasm] + L-Citrulline [extracellular] -> L-Citrulline [cytoplasm] + L-Valine [extracellular]
   Genes: SLC7A9
   Evidence: PMID 14770309, 14770310

228. Y+Lat2 Utilized Transport (r1976)
   Sodium [extracellular] + L-Citrulline [cytoplasm] + L-Valine [extracellular] -> Sodium [cytoplasm] + L-Valine [cytoplasm] + L-Citrulline [extracellular]
   Genes: SLC7A6
   Evidence: PMID 14770309, 14770310

229. Amino Acid-Polyamine-Organocation (Apc) Tcdb:2.A.3.8.15 (r2069)
   L-Threonine [cytoplasm] + L-Citrulline [extracellular] -> L-Threonine [extracellular] + L-Citrulline [cytoplasm]
   Genes: SLC7A9
   Evidence: PMID 14770309, 14770310

230. Y+Lat2 Utilized Transport (r1981)
   Sodium [extracellular] + L-Threonine [extracellular] + L-Citrulline [cytoplasm] -> Sodium [cytoplasm] + L-Threonine [cytoplasm] + L-Citrulline [extracellular]
   Genes: SLC7A6
   Evidence: PMID 14770309, 14770310

231. Amino Acid-Polyamine-Organocation (Apc) Tcdb:2.A.3.8.15 (r2071)
   L-Isoleucine [cytoplasm] + L-Citrulline [extracellular] -> L-Citrulline [cytoplasm] + L-Isoleucine [extracellular]
   Genes: SLC7A9
   Evidence: PMID 14770309, 14770310

232. Y+Lat2 Utilized Transport (r1986)
   Sodium [extracellular] + L-Citrulline [cytoplasm] + L-Homoserine [extracellular] -> Sodium [cytoplasm] + L-Homoserine [cytoplasm] + L-Citrulline [extracellular]
   Genes: SLC7A6
   Evidence: PMID 14770309, 14770310

233. Amino Acid-Polyamine-Organocation (Apc) Tcdb:2.A.3.8.1 (r1556)
   Glycine [extracellular] + L-Homoserine [cytoplasm] <-> Glycine [cytoplasm] + L-Homoserine [extracellular]
   Genes: SLC7A5
   Evidence: PMID 14770309, 14770310

234. L-Cysteine/Glycine Reversible Exchanger (CYSGLYexR)
   L-Cysteine [cytoplasm] + Glycine [extracellular] <-> L-Cysteine [extracellular] + Glycine [cytoplasm]
   Genes: (SLC3A2 and SLC7A8) or (SLC3A2 and SLC7A8) or (SLC7A10 and SLC3A2)
   Evidence: PMID 10734121, 10863037, 14770310
   Note: Merged CYSGLYexR and CYSGLYex - (May 2011) IT

235. L-Cysteine/L-Glutamine Na-Dependent Exchange (Cys-L In) (CYSGLNNaEx)
   Sodium [extracellular] + L-Cysteine [extracellular] + L-Glutamine [cytoplasm] -> Sodium [cytoplasm] + L-Cysteine [cytoplasm] + L-Glutamine [extracellular]
   Genes: SLC1A5
   Evidence: PMID 14530974
   Note: SAB see Kanai and Hediger 2004 (2003), PMID 14530974

236. Transport of L-Cysteine  via Diffusion (CYStec)
   L-Cysteine [extracellular] <-> L-Cysteine [cytoplasm]
   Genes: SLC43A2
   Evidence: PMID 14624363, 15659399

237. L-Cysteine/L-Glutamine Na-Dependent Exchange (Gln-L In) (GLNCYSNaEx)
   Sodium [extracellular] + L-Cysteine [cytoplasm] + L-Glutamine [extracellular] -> Sodium [cytoplasm] + L-Cysteine [extracellular] + L-Glutamine [cytoplasm]
   Genes: SLC1A5
   Evidence: PMID 14530974
   Note: SAB see Kanai and Hediger 2004 (2003), PMID 14530974

238. L-Serine/L-Cysteine Na-Dependent Exchange (Cys-L In) (CYSSERNaEx)
   Sodium [extracellular] + L-Cysteine [extracellular] + L-Serine [cytoplasm] -> Sodium [cytoplasm] + L-Cysteine [cytoplasm] + L-Serine [extracellular]
   Genes: SLC1A4 or SLC1A5
   Evidence: PMID 14530974
   Note: SAB see Kanai and Hediger 2004 (2003), PMID 14530974

239. L-Serine/L-Cysteine Na-Dependent Exchange (Ser-L In) (SERCYSNaEx)
   Sodium [extracellular] + L-Cysteine [cytoplasm] + L-Serine [extracellular] -> Sodium [cytoplasm] + L-Cysteine [extracellular] + L-Serine [cytoplasm]
   Genes: SLC1A4 or SLC1A5
   Evidence: PMID 14530974
   Note: SAB see Kanai and Hediger 2004 (2003), PMID 14530974

240. Transport of L-Cysteine   via Sodium Symport, Reversible (CYSt4)
   Sodium [extracellular] + L-Cysteine [extracellular] -> Sodium [cytoplasm] + L-Cysteine [cytoplasm]
   Genes: SLC6A14 or SLC38A2 or (SLC6A19 and CLTRN) or (SLC6A19 and ACE2)
   Evidence: PMID 11133652, 12719981

241. L-Cysteine/L-Threonine Na-Dependent Exchange (Thr-L In) (THRCYSNaEx)
   Sodium [extracellular] + L-Cysteine [cytoplasm] + L-Threonine [extracellular] -> Sodium [cytoplasm] + L-Cysteine [extracellular] + L-Threonine [cytoplasm]
   Genes: SLC1A4 or SLC1A5
   Evidence: PMID 14530974
   Note: SAB see Kanai and Hediger 2004 (2003), PMID 14530974

242. L-Cysteine/L-Threonine Na-Dependent Exchange (Cys-L In) (CYSTHRNaEx)
   Sodium [extracellular] + L-Cysteine [extracellular] + L-Threonine [cytoplasm] -> Sodium [cytoplasm] + L-Cysteine [cytoplasm] + L-Threonine [extracellular]
   Genes: SLC1A4 or SLC1A5
   Evidence: PMID 14530974
   Note: SAB see Kanai and Hediger 2004 (2003), PMID 14530974

243. Amino Acid-Polyamine-Organocation (Apc) Tcdb:2.A.3.8.1 (r1589)
   L-Cysteine [cytoplasm] + L-Serine [extracellular] <-> L-Cysteine [extracellular] + L-Serine [cytoplasm]
   Genes: SLC7A5
   Evidence: PMID 14770309, 14770310

244. Amino Acid-Polyamine-Organocation (Apc) Tcdb:2.A.3.8.1 (r1600)
   L-Cysteine [cytoplasm] + L-Methionine [extracellular] <-> L-Cysteine [extracellular] + L-Methionine [cytoplasm]
   Genes: SLC7A5
   Evidence: PMID 14770309, 14770310

245. Amino Acid-Polyamine-Organocation (Apc) Tcdb:2.A.3.8.1 (r1610)
   L-Cysteine [cytoplasm] + L-Tryptophan [extracellular] <-> L-Cysteine [extracellular] + L-Tryptophan [cytoplasm]
   Genes: SLC7A5
   Evidence: PMID 14770309, 14770310

246. Amino Acid-Polyamine-Organocation (Apc) Tcdb:2.A.3.8.1 (r1619)
   L-Cysteine [cytoplasm] + L-Phenylalanine [extracellular] <-> L-Cysteine [extracellular] + L-Phenylalanine [cytoplasm]
   Genes: SLC7A5
   Evidence: PMID 14770309, 14770310

247. Amino Acid-Polyamine-Organocation (Apc) Tcdb:2.A.3.8.1 (r1627)
   L-Cysteine [cytoplasm] + L-Tyrosine [extracellular] <-> L-Cysteine [extracellular] + L-Tyrosine [cytoplasm]
   Genes: SLC7A5
   Evidence: PMID 14770309, 14770310

248. Amino Acid-Polyamine-Organocation (Apc) Tcdb:2.A.3.8.1 (r1635)
   L-Cysteine [extracellular] + L-Leucine [cytoplasm] <-> L-Cysteine [cytoplasm] + L-Leucine [extracellular]
   Genes: SLC7A5
   Evidence: PMID 14770309, 14770310

249. Amino Acid-Polyamine-Organocation (Apc) Tcdb:2.A.3.8.1 (r1636)
   L-Cysteine [extracellular] + L-Proline [cytoplasm] <-> L-Cysteine [cytoplasm] + L-Proline [extracellular]
   Genes: SLC7A5
   Evidence: PMID 14770309, 14770310

250. Amino Acid-Polyamine-Organocation (Apc) Tcdb:2.A.3.8.1 (r1638)
   L-Cysteine [extracellular] + L-Valine [cytoplasm] <-> L-Cysteine [cytoplasm] + L-Valine [extracellular]
   Genes: SLC7A5
   Evidence: PMID 14770309, 14770310

251. Amino Acid-Polyamine-Organocation (Apc) Tcdb:2.A.3.8.1 (r1639)
   L-Cysteine [extracellular] + L-Threonine [cytoplasm] <-> L-Cysteine [cytoplasm] + L-Threonine [extracellular]
   Genes: SLC7A5
   Evidence: PMID 14770309, 14770310

252. Amino Acid-Polyamine-Organocation (Apc) Tcdb:2.A.3.8.1 (r1640)
   L-Cysteine [extracellular] + L-Homoserine [cytoplasm] <-> L-Cysteine [cytoplasm] + L-Homoserine [extracellular]
   Genes: SLC7A5
   Evidence: PMID 14770309, 14770310

253. Amino Acid-Polyamine-Organocation (Apc) Tcdb:2.A.3.8.1 (r1641)
   L-Cysteine [extracellular] + L-Isoleucine [cytoplasm] <-> L-Cysteine [cytoplasm] + L-Isoleucine [extracellular]
   Genes: SLC7A5
   Evidence: PMID 14770309, 14770310

254. Y+Lat2 Utilized Transport (r1679)
   Sodium [extracellular] + L-Cysteine [cytoplasm] + Glycine [extracellular] -> Sodium [cytoplasm] + L-Cysteine [extracellular] + Glycine [cytoplasm]
   Genes: SLC7A6
   Evidence: PMID 14770309, 14770310

255. Y+Lat2 Utilized Transport (r1792)
   Sodium [extracellular] + L-Cysteine [extracellular] + Glycine [cytoplasm] -> Sodium [cytoplasm] + L-Cysteine [cytoplasm] + Glycine [extracellular]
   Genes: SLC7A6
   Evidence: PMID 14770309, 14770310

256. Y+Lat2 Utilized Transport (r1739)
   Sodium [extracellular] + L-Cysteine [cytoplasm] + L-Methionine [extracellular] -> Sodium [cytoplasm] + L-Cysteine [extracellular] + L-Methionine [cytoplasm]
   Genes: SLC7A6
   Evidence: PMID 14770309, 14770310

257. Y+Lat2 Utilized Transport (r1796)
   Sodium [extracellular] + L-Cysteine [extracellular] + L-Methionine [cytoplasm] -> Sodium [cytoplasm] + L-Cysteine [cytoplasm] + L-Methionine [extracellular]
   Genes: SLC7A6
   Evidence: PMID 14770309, 14770310

258. Y+Lat2 Utilized Transport (r1754)
   Sodium [extracellular] + L-Cysteine [cytoplasm] + L-Tryptophan [extracellular] -> Sodium [cytoplasm] + L-Cysteine [extracellular] + L-Tryptophan [cytoplasm]
   Genes: SLC7A6
   Evidence: PMID 14770309, 14770310

259. Y+Lat2 Utilized Transport (r1797)
   Sodium [extracellular] + L-Cysteine [extracellular] + L-Tryptophan [cytoplasm] -> Sodium [cytoplasm] + L-Cysteine [cytoplasm] + L-Tryptophan [extracellular]
   Genes: SLC7A6
   Evidence: PMID 14770309, 14770310

260. Y+Lat2 Utilized Transport (r1769)
   Sodium [extracellular] + L-Cysteine [cytoplasm] + L-Phenylalanine [extracellular] -> Sodium [cytoplasm] + L-Cysteine [extracellular] + L-Phenylalanine [cytoplasm]
   Genes: SLC7A6
   Evidence: PMID 14770309, 14770310

261. Y+Lat2 Utilized Transport (r1798)
   Sodium [extracellular] + L-Cysteine [extracellular] + L-Phenylalanine [cytoplasm] -> Sodium [cytoplasm] + L-Cysteine [cytoplasm] + L-Phenylalanine [extracellular]
   Genes: SLC7A6
   Evidence: PMID 14770309, 14770310

262. Y+Lat2 Utilized Transport (r1784)
   Sodium [extracellular] + L-Cysteine [cytoplasm] + L-Tyrosine [extracellular] -> Sodium [cytoplasm] + L-Cysteine [extracellular] + L-Tyrosine [cytoplasm]
   Genes: SLC7A6
   Evidence: PMID 14770309, 14770310

263. Y+Lat2 Utilized Transport (r1799)
   Sodium [extracellular] + L-Cysteine [extracellular] + L-Tyrosine [cytoplasm] -> Sodium [cytoplasm] + L-Cysteine [cytoplasm] + L-Tyrosine [extracellular]
   Genes: SLC7A6
   Evidence: PMID 14770309, 14770310

264. Y+Lat2 Utilized Transport (r1815)
   Sodium [extracellular] + L-Cysteine [cytoplasm] + L-Leucine [extracellular] -> Sodium [cytoplasm] + L-Cysteine [extracellular] + L-Leucine [cytoplasm]
   Genes: SLC7A6
   Evidence: PMID 14770309, 14770310

265. Y+Lat2 Utilized Transport (r1800)
   Sodium [extracellular] + L-Cysteine [extracellular] + L-Leucine [cytoplasm] -> Sodium [cytoplasm] + L-Cysteine [cytoplasm] + L-Leucine [extracellular]
   Genes: SLC7A6
   Evidence: PMID 14770309, 14770310

266. Y+Lat2 Utilized Transport (r1830)
   Sodium [extracellular] + L-Cysteine [cytoplasm] + L-Proline [extracellular] -> Sodium [cytoplasm] + L-Cysteine [extracellular] + L-Proline [cytoplasm]
   Genes: SLC7A6
   Evidence: PMID 14770309, 14770310

267. Y+Lat2 Utilized Transport (r1801)
   Sodium [extracellular] + L-Cysteine [extracellular] + L-Proline [cytoplasm] -> Sodium [cytoplasm] + L-Cysteine [cytoplasm] + L-Proline [extracellular]
   Genes: SLC7A6
   Evidence: PMID 14770309, 14770310

268. Y+Lat2 Utilized Transport (r1860)
   Sodium [extracellular] + L-Cysteine [cytoplasm] + L-Valine [extracellular] -> Sodium [cytoplasm] + L-Cysteine [extracellular] + L-Valine [cytoplasm]
   Genes: SLC7A6
   Evidence: PMID 14770309, 14770310

269. Y+Lat2 Utilized Transport (r1803)
   Sodium [extracellular] + L-Cysteine [extracellular] + L-Valine [cytoplasm] -> Sodium [cytoplasm] + L-Cysteine [cytoplasm] + L-Valine [extracellular]
   Genes: SLC7A6
   Evidence: PMID 14770309, 14770310

270. Y+Lat2 Utilized Transport (r1890)
   Sodium [extracellular] + L-Cysteine [cytoplasm] + L-Homoserine [extracellular] -> Sodium [cytoplasm] + L-Cysteine [extracellular] + L-Homoserine [cytoplasm]
   Genes: SLC7A6
   Evidence: PMID 14770309, 14770310

271. Y+Lat2 Utilized Transport (r1805)
   Sodium [extracellular] + L-Cysteine [extracellular] + L-Homoserine [cytoplasm] -> Sodium [cytoplasm] + L-Cysteine [cytoplasm] + L-Homoserine [extracellular]
   Genes: SLC7A6
   Evidence: PMID 14770309, 14770310

272. Y+Lat2 Utilized Transport (r1905)
   Sodium [extracellular] + L-Cysteine [cytoplasm] + L-Isoleucine [extracellular] -> Sodium [cytoplasm] + L-Cysteine [extracellular] + L-Isoleucine [cytoplasm]
   Genes: SLC7A6
   Evidence: PMID 14770309, 14770310

273. Y+Lat2 Utilized Transport (r1806)
   Sodium [extracellular] + L-Cysteine [extracellular] + L-Isoleucine [cytoplasm] -> Sodium [cytoplasm] + L-Cysteine [cytoplasm] + L-Isoleucine [extracellular]
   Genes: SLC7A6
   Evidence: PMID 14770309, 14770310

274. Amino Acid-Polyamine-Organocation (Apc) Tcdb:2.A.3.8.15 (r2000)
   L-Cysteine [cytoplasm] + L-Lysine [extracellular] -> L-Cysteine [extracellular] + L-Lysine [cytoplasm]
   Genes: SLC7A9
   Evidence: PMID 14770309, 14770310

275. Y+Lat2 Utilized Transport (r1952)
   Sodium [extracellular] + L-Cysteine [extracellular] + L-Lysine [cytoplasm] -> Sodium [cytoplasm] + L-Cysteine [cytoplasm] + L-Lysine [extracellular]
   Genes: SLC7A6
   Evidence: PMID 14770309, 14770310

276. Amino Acid-Polyamine-Organocation (Apc) Tcdb:2.A.3.8.15 (r2032)
   L-Cysteine [cytoplasm] + Ornithine [extracellular] -> Ornithine [cytoplasm] + L-Cysteine [extracellular]
   Genes: SLC7A9
   Evidence: PMID 14770309, 14770310

277. Y+Lat2 Utilized Transport (r1954)
   Sodium [extracellular] + Ornithine [cytoplasm] + L-Cysteine [extracellular] -> Sodium [cytoplasm] + L-Cysteine [cytoplasm] + Ornithine [extracellular]
   Genes: SLC7A6
   Evidence: PMID 14770309, 14770310

278. Amino Acid-Polyamine-Organocation (Apc) Tcdb:2.A.3.8.15 (r2048)
   L-Cysteine [cytoplasm] + L-Histidine [extracellular] -> L-Cysteine [extracellular] + L-Histidine [cytoplasm]
   Genes: SLC7A9
   Evidence: PMID 14770309, 14770310

279. Y+Lat2 Utilized Transport (r1955)
   Sodium [extracellular] + L-Cysteine [extracellular] + L-Histidine [cytoplasm] -> Sodium [cytoplasm] + L-Cysteine [cytoplasm] + L-Histidine [extracellular]
   Genes: SLC7A6
   Evidence: PMID 14770309, 14770310

280. Transport of L-Cysteine with Symport of Sodium And Antiport of Proton by Snat5 Transporter (CYSSNAT5tc)
   H+ [cytoplasm] + Sodium [extracellular] + L-Cysteine [extracellular] <-> H+ [extracellular] + Sodium [cytoplasm] + L-Cysteine [cytoplasm]
   Genes: SLC38A5
   Evidence: PMID 12845534, 18195088

281. L-Histidine Transport in via Sodium Symport (HISt4)
   Sodium [extracellular] + L-Histidine [extracellular] -> Sodium [cytoplasm] + L-Histidine [cytoplasm]
   Genes: SLC6A14 or SLC38A2
   Evidence: PMID 10747860, 10930503

282. Histidine Transport (Na, H Coupled) (HIStN1)
   H+ [cytoplasm] + 2 Sodium [extracellular] + L-Histidine [extracellular] <-> H+ [extracellular] + 2 Sodium [cytoplasm] + L-Histidine [cytoplasm]
   Genes: SLC38A3
   Evidence: PMID 10823827, 12845534
   Note: SAB based om PMID 10823827

283. Y+Lat2 Utilized Transport (r1665)
   L-Lysine [extracellular] + L-Histidine [cytoplasm] <-> L-Lysine [cytoplasm] + L-Histidine [extracellular]
   Genes: SLC7A6
   Evidence: PMID 14770309, 14770310

284. L-Histidine Transport via Diffusion (Extracellular to Cytosol) (HIStiDF)
   L-Histidine [extracellular] -> L-Histidine [cytoplasm]
   Genes: SLC38A4
   Evidence: PMID 11342143, 11414754

285. Y+Lat2 Utilized Transport (r1670)
   L-Histidine [cytoplasm] + Ornithine [extracellular] <-> Ornithine [cytoplasm] + L-Histidine [extracellular]
   Genes: SLC7A6
   Evidence: PMID 14770309, 14770310

286. Amino Acid-Polyamine-Organocation (Apc) Tcdb:2.A.3.8.15 (r2040)
   Glycine [cytoplasm] + L-Histidine [extracellular] -> Glycine [extracellular] + L-Histidine [cytoplasm]
   Genes: SLC7A9
   Evidence: PMID 14770309, 14770310

287. Transport of Glycine  via Sodium Symport (GLYt4)
   Sodium [extracellular] + Glycine [extracellular] -> Sodium [cytoplasm] + Glycine [cytoplasm]
   Genes: SLC38A1 or SLC6A14 or SLC38A2 or SLC38A4 or (SLC6A19 and CLTRN) or (SLC6A19 and ACE2)
   Evidence: PMID 10747860, 10891391, 10930503, 11325958, 11342143, 11414754
   Note: SAB irreversible

288. Secretion of Glycine  via Secretory Vesicle (ATP Driven) (GLYVESSEC)
   H2O [cytoplasm] + ATP [cytoplasm] + Glycine [cytoplasm] -> H+ [cytoplasm] + ADP [cytoplasm] + Orthophosphate [cytoplasm] + Glycine [extracellular]
   Genes: SLC32A1
   Evidence: PMID 12750892, 15383652

289. D-Serine/Glycine Reversible Antiport (SERDGLYexR)
   Glycine [cytoplasm] + D-Serine [extracellular] <-> Glycine [extracellular] + D-Serine [cytoplasm]
   Genes: SLC7A10 and SLC3A2
   Evidence: PMID 10734121, 10863037, 14770310

290. L-Serine/Glycine Reversible Antiport (SERGLYexR)
   Glycine [cytoplasm] + L-Serine [extracellular] <-> Glycine [extracellular] + L-Serine [cytoplasm]
   Genes: SLC7A10 and SLC3A2
   Evidence: PMID 10734121, 10863037, 14770310

291. L-Threonine/Glycine Reversible Antiport (THRGLYexR)
   Glycine [cytoplasm] + L-Threonine [extracellular] <-> Glycine [extracellular] + L-Threonine [cytoplasm]
   Genes: SLC7A10 and SLC3A2
   Evidence: PMID 10734121, 10863037, 14770310

292. Amino Acid-Polyamine-Organocation (Apc) Tcdb:2.A.3.8.1 (r1544)
   L-Glutamine [cytoplasm] + Glycine [extracellular] <-> L-Glutamine [extracellular] + Glycine [cytoplasm]
   Genes: SLC7A5
   Evidence: PMID 14770309, 14770310

293. L-Serine/L-Glutamine Na-Dependent Exchange (Gln-L In) (GLNSERNaEx)
   Sodium [extracellular] + L-Glutamine [extracellular] + L-Serine [cytoplasm] -> Sodium [cytoplasm] + L-Glutamine [cytoplasm] + L-Serine [extracellular]
   Genes: SLC1A5
   Evidence: PMID 14530974
   Note: SAB see Kanai and Hediger 2004 (2003), PMID 14530974

294. Glutamine Transport (Na, H Coupled) (GLNtN1)
   H+ [cytoplasm] + 2 Sodium [extracellular] + L-Glutamine [extracellular] <-> H+ [extracellular] + 2 Sodium [cytoplasm] + L-Glutamine [cytoplasm]
   Genes: SLC38A5 or SLC38A3
   Evidence: PMID 10823827, 12845534
   Note: SAB based om PMID 10823827

295. D-Serine/Glutamine Reversible Antiport (SERDGLNexR)
   L-Glutamine [cytoplasm] + D-Serine [extracellular] <-> L-Glutamine [extracellular] + D-Serine [cytoplasm]
   Genes: SLC7A10 and SLC3A2
   Evidence: PMID 10734121, 10863037, 14770310